bin_041 (David-Lee86/min-com-choc): arachidonate biosynthesis I (6-desaturase, lower eukaryotes)
Organism: an organism or community that the file does not name
8 reactions and 2 genes.

reaction | equation | compartment | EC | gene rule | PMID
RXN-11680 | a [glycerolipid]-linoleate + dioxygen + 2 a ferrocytochrome b5 + 2 H+ -> a [glycerolipid]-γ-linolenate + 2 a ferricytochrome b5 + 2 H2O | cytosol | - | - | -
RXN-16043 | a [glycerolipid]-γ-linolenate + CoA -> γ-linolenoyl-CoA + a glycerolipid | cytosol | - | bin_041_contig466_5974_6186_- | -
3-oxo-dihomo γ linolenoyl-[acp] synthase | malonyl-CoA + γ-linolenoyl-CoA + H+ -> 3-oxodihomo γ-linolenoyl-CoA + CoA + CO2 | cytosol | - | - | -
RXN-12968 | 3-oxodihomo γ-linolenoyl-CoA + NAD(P)H + H+ -> (3R)-hydroxydihomo γ-linolenoyl-CoA + NAD(P)+ | cytosol | - | bin_041_contig1075_790_1842_+ | -
RXN-12969 | (3R)-hydroxydihomo γ-linolenoyl-CoA -> (2E,8Z,11Z,14Z)-icosatetraenoyl-CoA + H2O | cytosol | - | - | -
RXN-12971 | (2E,8Z,11Z,14Z)-icosatetraenoyl-CoA + NADH + H+ -> dihomo γ-linolenoyl-CoA + NAD+ | cytosol | - | - | -
RXN-16044 | dihomo γ-linolenoyl-CoA + a glycerolipid -> a [glycerolipid]-di-homo-γ-linolenate + CoA | cytosol | - | bin_041_contig466_5974_6186_- | -
di-homo-γ-linolenate Δ5 desaturase | a [glycerolipid]-di-homo-γ-linolenate + 2 a ferrocytochrome b5 + dioxygen + 2 H+ -> a [glycerolipid]-arachidonate + 2 a ferricytochrome b5 + 2 H2O | cytosol | - | - | -

Genes: bin_041_contig1075_790_1842_+, bin_041_contig466_5974_6186_-